A KEGG organism pathway
Organism: Rhizobium sp. K102 (Prokaryotes > Bacteria > Alphaproteobacteria > Rhizobium)
The steps and any description are KEGG's general ones. This genome's genes are matched to them by orthology.
Only part of this genome's gene assignments is listed here.

[Reaction sequence 1 (genes listed for only part of it)]
Step 1: D-Glucose 1-phosphate => ADP-glucose. ATP + D-Glucose 1-phosphate <=> Diphosphate + ADP-glucose (R00948, EC 2.7.7.27). Catalysed by glucose-1-phosphate adenylyltransferase: glgC (MHI61_26600).
Step 2: ADP-glucose => Amylose. ADP-glucose + Amylose <=> ADP + Amylose (R02421, EC 2.4.1.21). Catalysed by starch synthase: glgA (MHI61_26595).
Step 3: Amylose => Starch. Reaction R02110.
Step 4: Starch => Maltodextrin. Starch + n H2O <=> (n+1) Maltodextrin (R11261, EC 3.2.1.68). Catalysed by isoamylase: glgX (MHI61_05645).
Step 5: Maltodextrin <=> 1-alpha-D-[(1->4)-alpha-D-Glucosyl](n-1)-alpha-D-glucopyranoside (R01824, EC 5.4.99.15). Catalysed by (1->4)-alpha-D-glucan 1-alpha-D-glucosylmutase: treY (MHI61_04930).
Step 6: 1-alpha-D-[(1->4)-alpha-D-Glucosyl](n-1)-alpha-D-glucopyranoside => alpha,alpha-Trehalose. 1-alpha-D-[(1->4)-alpha-D-Glucosyl](n-1)-alpha-D-glucopyranoside + H2O <=> alpha,alpha-Trehalose + Maltodextrin (R11256, EC 3.2.1.141). Catalysed by maltooligosyltrehalose trehalohydrolase: treZ (MHI61_30510).

[Further reactions]
- D-Glucose 1-phosphate => UDP-glucose. UTP + D-Glucose 1-phosphate <=> Diphosphate + UDP-glucose (R00289, EC 2.7.7.9). Catalysed by UTP--glucose-1-phosphate uridylyltransferase: galU (MHI61_26820).
- Starch => D-Glucose 1-phosphate. Starch + Orthophosphate <=> Amylose + D-Glucose 1-phosphate (R02111, EC 2.4.1.1). Catalysed by glycogen phosphorylase: MHI61_26610; 4-alpha-glucanotransferase: malQ (MHI61_30505); glycogen debranching enzyme: glgX (MHI61_26585).
- D-Glucose 1-phosphate => CDP-glucose. CTP + D-Glucose 1-phosphate <=> Diphosphate + CDP-glucose (R00956, EC 2.7.7.33). Catalysed by glucose-1-phosphate cytidylyltransferase: rfbF (MHI61_22560).
- D-Glucose 6-phosphate <=> D-Fructose 6-phosphate (R00771, EC 5.3.1.9). Catalysed by glucose-6-phosphate isomerase: pgi (MHI61_21225).
- Cellulose => Cellodextrin. Cellulose + H2O <=> Cellulose + Cellodextrin (R11307, EC 3.2.1.4). Catalysed by endoglucanase: MHI61_22610.
- Cellodextrin <=> Cellobiose (R11308, EC 3.2.1.4). Catalysed by endoglucanase: MHI61_22610.
- Starch <=> Dextrin + Maltose (R02112, EC 3.2.1.1). Catalysed by maltose alpha-D-glucosyltransferase / alpha-amylase: treS (MHI61_27565).
- Maltose => D-Glucose. Maltose + H2O <=> 2 D-Glucose (R00028, EC 3.2.1.20). Catalysed by alpha-glucosidase: MHI61_07925.
- Maltose <=> alpha,alpha-Trehalose (R01557, EC 5.4.99.16). Catalysed by maltose alpha-D-glucosyltransferase / alpha-amylase: treS.
- Maltose => D-Glucose + Amylose. Amylose + n D-Glucose <=> n Maltose (R05196, EC 2.4.1.25). Catalysed by 4-alpha-glucanotransferase: malQ.
- Maltodextrin => Maltose. Maltodextrin + H2O <=> Maltose (R11262, EC 3.2.1.1). Catalysed by maltose alpha-D-glucosyltransferase / alpha-amylase: treS.
- Sucrose => D-Glucose + D-Fructose. Sucrose + H2O <=> D-Fructose + D-Glucose (R00801, EC 3.2.1.20). Catalysed by alpha-glucosidase: MHI61_07925.
- UDP-glucose => Cellulose. UDP-glucose + Cellulose <=> UDP + Cellulose (R02889, EC 2.4.1.12). Catalysed by cellulose synthase (UDP-forming): bcsA (MHI61_15755).

The pathway described above: Starch and sucrose metabolism - Rhizobium sp. K102
KEGG pathway rhik00500
Class: Metabolism > Carbohydrate metabolism

[Modules complete in this genome]
- Trehalose biosynthesis, D-glucose-1P => trehalose (M00565)
- Glycogen biosynthesis, glucose-1P => glycogen/starch (M00854)
